Alternate Carbon and Nitrogen source, Amines and Polyamines Metabolism in Escherichia coli str. K-12 substr. MG1655
Subsystem of Published model iAF1260, a genome-scale metabolic model of Escherichia coli str. K-12 substr. MG1655. It holds 1 reaction and 1 gene.
The model file names no subsystems; reactions are grouped by the subsystem or pathway that their identifiers have in BiGG, VMH, KEGG or MetaCyc, so a group may be only a fragment of its pathway.

reaction | equation | compartment | EC | gene rule | PMID
BETALDHy: betaine-aldehyde dehydrogenase | Betaine aldehyde + H2O + NADP+ -> Glycine betaine + 2 H+ + NADPH | cytosol | 1.2.1.8 | betB [b0312] | -